Vitamin B6 metabolism in Mycobacterium bovis BCG str. Mexico
Subsystem of Path2Models BMID000000140279, a genome-scale metabolic model of Mycobacterium bovis BCG str. Mexico. It holds 17 reactions and 11 genes.
The model assigns no subsystems; reactions are grouped by the KEGG pathway of their KEGG reaction, so a group may be only a fragment of its pathway. Arrows are two-way because the pipeline did not curate directions.

reaction | equation | compartment | EC | gene rule | PMID
MNXR4532_i: Pyridoxamine-5'-phosphate:oxygen oxidoreductase (deaminating) | H2O + pyridoxamine 5'-phosphate(1-) + dioxygen ⇌ NH4(+) + pyridoxal 5'-phosphate + hydrogen peroxide | intracellular | 1.4.3.5 | BCGMEX_2625 or MetaCyc_GJXR_2659_MONOMER | -
MNXR14875_i: Pyridoxamine:oxygen oxidoreductase (deaminating) | H2O + dioxygen + pyridoxaminium(1+) ⇌ NH4(+) + hydrogen peroxide + pyridoxal | intracellular | 1.4.3.5 | BCGMEX_2625 | -
MNXR4540_i: Pyridoxine:oxygen oxidoreductase (deaminating) | dioxygen + pyridoxine ⇌ hydrogen peroxide + pyridoxal | intracellular | 1.1.3.12, 1.4.3.5 | BCGMEX_2625 | -
MNXR6914_i: Pyridoxine:NADP+ 4-oxidoreductase | H(+) + pyridoxal + NADPH ⇌ pyridoxine + NADP(+) | intracellular | 1.1.1.65 | BCGMEX_2625 | -
MNXR4539_i: ATP:pyridoxine 5'-phosphotransferase | H(+) + pyridoxine 5'-phosphate(2-) + ADP ⇌ ATP + pyridoxine | intracellular | 2.7.1.-, 2.7.1.35 | - | -
MNXR4538_i: ATP:pyridoxal 5'-phosphotransferase | H(+) + pyridoxal 5'-phosphate + ADP ⇌ ATP + pyridoxal | intracellular | 2.7.1.35 | - | -
MNXR6819_i: Pyridoxal:NAD+ 4-oxidoreductase | H(+) + NADH(2-) + 4-pyridoxolactone ⇌ pyridoxal + NAD(+) | intracellular | 1.1.1.107 | MetaCyc_GJXR_1406_MONOMER or MetaCyc_GJXR_1539_MONOMER | -
MNXR56517_i: NAD-dependent threonine 4-phosphate dehydrogenase | 2 H(+) + NADH(2-) + (2S)-2-amino-3-oxo-4-(phosphonatooxy)butanoate ⇌ 4-(phosphonooxy)-L-threonine + NAD(+) | intracellular | 1.1.1.262 | - | -
MNXR4160_i: 4-phospho-D-erythronate:NAD+ 2-oxidoreductase | H(+) + NADH(2-) + (R)-3-hydroxy-2-oxo-4-(phosphonatoooxy)butanoate ⇌ 4-O-phosphonato-D-erythronate(3-) + NAD(+) | intracellular | 1.1.1.290 | MetaCyc_GJXR_3053_MONOMER | -
MNXR1822_i: D-erythrose 4-phosphate:NAD+ oxidoreductase | H2O + D-erythrose 4-phosphate(2-) + NAD(+) ⇌ 2 H(+) + NADH(2-) + 4-O-phosphonato-D-erythronate(3-) | intracellular | 1.2.1.72 | MetaCyc_GJXR_1491_MONOMER | -
MNXR239_i: O-Phospho-4-hydroxy-L-threonine phospho-lyase (adding water) | H2O + 4-(phosphonooxy)-L-threonine ⇌ 4-hydroxy-L-threonine + phosphate | intracellular | 4.2.3.1 | BCGMEX_1327 | -
MNXR32039_i: O-Phospho-4-hydroxy-L-threonine:2-oxoglutarate aminotransferase | 2-oxoglutarate + 4-(phosphonooxy)-L-threonine ⇌ (R)-3-hydroxy-2-oxo-4-(phosphonatoooxy)butanoate + L-glutamate | intracellular | 2.6.1.52 | BCGMEX_0907c or MetaCyc_GJXR_920_MONOMER | -
MNXR60414_i: Pyridoxal 5-phosphate synthase | H(+) + pyridoxal 5'-phosphate + 3 H2O + L-glutamate + phosphate ⇌ D-ribulose 5-phosphate(2-) + L-glutamine zwitterion + D-glyceraldehyde 3-phosphate | intracellular | 4.3.3.6 | BCGMEX_2622c or BCGMEX_2624c | -
MNXR4138_i: Pyridoxine 5-phosphate:oxygen oxidoreductase | dioxygen + pyridoxine 5'-phosphate(2-) ⇌ pyridoxal 5'-phosphate + hydrogen peroxide | intracellular | 1.4.3.5 | BCGMEX_2625 or MetaCyc_GJXR_2659_MONOMER | -
MNXR4534_i: ATP:pyridoxal 5'-phosphotransferase | H(+) + pyridoxamine 5'-phosphate(1-) + ADP ⇌ ATP + pyridoxaminium(1+) | intracellular | 2.7.1.35 | - | -
MNXR60406_i: R07406 | 2 H(+) + (2S)-2-amino-3-oxo-4-(phosphonatooxy)butanoate ⇌ 3-ammonio-2-oxopropyl phosphate(1-) + CO(2) | intracellular | 1.1.1.262 | - | -
MNXR8716_i: pyridoxine 5'-phosphate synthase | H(+) + 2 H2O + pyridoxine 5'-phosphate(2-) + phosphate ⇌ 3-ammonio-2-oxopropyl phosphate(1-) + 1-deoxy-D-xylulose 5-phosphate(2-) | intracellular | 2.6.99.2 | - | -

Genes: BCGMEX_2622c, BCGMEX_2624c, BCGMEX_2625, MetaCyc_GJXR_2659_MONOMER, BCGMEX_1327, BCGMEX_0907c, MetaCyc_GJXR_920_MONOMER, MetaCyc_GJXR_1406_MONOMER, MetaCyc_GJXR_1539_MONOMER, MetaCyc_GJXR_3053_MONOMER, MetaCyc_GJXR_1491_MONOMER